AGORA2 Bacillus cereus BDRD Cer4: Aminobenzoate degradation
Organism: Bacillus cereus BDRD Cer4
5 reactions and 16 genes.

1. 4 hydroxybenzoate carboxy lyase phenol forming
   4-hydroxybenzoate + H+ <=> CO2 + Phenol  (cytosol)
   Genes: BCERE0015_RS21515

2. Aryl dialkyl phosphate hydrolase
   Aryl dialkyl phosphate + H2O <=> Dialkyl phosphate + H+ + Phenol  (cytosol)
   Genes: WP_000687400.1 or BCERE0015_RS06370

3. 4-Nitrophenyl phosphate phosphohydrolase, EC 3.1.3.1, 3.1.3.2, 3.1.3.41
   4-nitrophenyl phosphate(2-) + H2O => H+ + phosphate + 4-Hydroxynitrobenzene, p-Nitrophenol  (cytosol)
   Genes: WP_000418943.1 or WP_000347517.1 or WP_002041615.1 or WP_000454754.1 or BCERE0015_RS21475 or WP_000434872.1 or WP_000935911.1 or WP_000435023.1 or BCERE0015_RS14105 or WP_000714913.1 or WP_000880691.1

4. Acylamide aminohydrolase, EC 3.5.1.4
   Benzamide + H2O => benzoate + Ammonium  (cytosol)
   Genes: BCERE0015_RS20605

5. Digallate acylhydrolase
   Digallate + H2O <=> 2 Gallate + H+  (cytosol)
   Genes: WP_000594876.1

Genes: BCERE0015_RS21515, WP_000418943.1, WP_000347517.1, WP_002041615.1, WP_000454754.1, BCERE0015_RS21475, WP_000434872.1, WP_000935911.1, WP_000435023.1, BCERE0015_RS14105, WP_000714913.1, WP_000880691.1, WP_000687400.1, BCERE0015_RS06370, BCERE0015_RS20605, WP_000594876.1